KEGG-1 (Salb-GEM): Aminobenzoate degradation
Organism: Streptomyces albus J1074
20 reactions and 34 genes.

- ATP + CoA + Anthranilate <=> Diphosphate + AMP + Anthraniloyl-CoA in the system. Anthranilate:CoA ligase (AMP-forming) (EC 6.2.1.32), encoded by WP_015507662.1. Included by getKEGGModelFromOrganism (using HMMs)
- 2 NADH + Oxygen + 2 H+ + Anthraniloyl-CoA <=> H2O + 2 NAD+ + 2-Amino-5-oxocyclohex-1-enecarbonyl-CoA in the system. anthranilyl-CoA,NADH:oxygen oxidoreductase (de-aromatizing) (EC 1.14.13.40), encoded by WP_003952241.1. Included by getKEGGModelFromOrganism (using HMMs)
- 2 NADPH + Oxygen + 2 H+ + Anthraniloyl-CoA <=> H2O + 2 NADP+ + 2-Amino-5-oxocyclohex-1-enecarbonyl-CoA in the system. anthranilyl-CoA,NADH:oxygen oxidoreductase (de-aromatizing) (EC 1.14.13.40), encoded by WP_003952241.1. Included by getKEGGModelFromOrganism (using HMMs)
- H2O + NAD+ + 4-Hydroxybenzaldehyde <=> NADH + H+ + 4-Hydroxybenzoate in the system. 4-hydroxybenzaldehyde:NAD+ oxidoreductase (EC 1.2.1.28, 1.2.1.64), encoded by WP_003948955.1 or WP_003951171.1. Included by getKEGGModelFromOrganism (using HMMs)
- 4-Hydroxybenzoate <=> CO2 + Phenol in the system. 4-hydroxybenzoate carboxy-lyase (phenol-forming) (EC 4.1.1.61), encoded by WP_003948799.1. Included by getKEGGModelFromOrganism (using HMMs)
- H2O + NADP+ + 4-Hydroxybenzaldehyde <=> NADPH + H+ + 4-Hydroxybenzoate in the system. 4-hydroxybenzaldehyde:NADP+ oxidoreductase (EC 1.2.1.7, 1.2.1.96), encoded by WP_003948955.1. Included by getKEGGModelFromOrganism (using HMMs)
- H2O + NAD+ + Benzaldehyde <=> NADH + H+ + Benzoate in the system. Benzaldehyde:NAD+ oxidoreductase (EC 1.2.1.28), encoded by WP_003948955.1 or WP_003951171.1. Included by getKEGGModelFromOrganism (using HMMs)
- ATP + CoA + Benzoate <=> Diphosphate + AMP + Benzoyl-CoA in the system. benzoate:CoA ligase (AMP-forming) (EC 6.2.1.25), encoded by WP_015507662.1 or WP_041826607.1. Included by getKEGGModelFromOrganism (using HMMs)
- Reduced ferredoxin + 4-Hydroxybenzoyl-CoA <=> H2O + Oxidized ferredoxin + Benzoyl-CoA in the system. benzoyl-CoA:acceptor oxidoreductase (EC 1.3.7.9), encoded by WP_015506782.1 or WP_003951689.1 or WP_015508287.1 or WP_003950518.1. Included by getKEGGModelFromOrganism (using HMMs)
- H2O + Benzamide <=> Ammonia + Benzoate in the system. Acylamide aminohydrolase (EC 3.5.1.4), encoded by WP_015507248.1 or WP_003946899.1 or WP_003951485.1. Included by getKEGGModelFromOrganism (using HMMs)
- 2 H2O + Benzonitrile <=> Ammonia + Benzoate in the system. Nitrile aminohydrolase (EC 3.5.5.1), encoded by WP_003950974.1. Included by getKEGGModelFromOrganism (using HMMs)
- H2O + 4-Nitrophenyl phosphate <=> Orthophosphate + 4-Nitrophenol in the system. 4-nitrophenyl phosphate phosphohydrolase (EC 3.1.3.1, 3.1.3.2, 3.1.3.41), encoded by WP_003950599.1 or WP_003947349.1. Included by getKEGGModelFromOrganism (using HMMs)
- (S)-3-Hydroxybutanoyl-CoA <=> H2O + Crotonoyl-CoA in the system. (S)-3-hydroxybutanoyl-CoA hydro-lyase (EC 4.2.1.17), encoded by WP_003950892.1 or WP_003950196.1 or WP_003952055.1 or WP_003951578.1 or WP_003952017.1 or WP_015506712.1 or WP_003952196.1 or WP_003950965.1 or WP_003948346.1 or WP_003950078.1 or WP_003950197.1 or WP_003952073.1 or WP_003947401.1. Included by getKEGGModelFromOrganism (using HMMs)
- Oxygen + [Reduced NADPH---hemoprotein reductase] + Parathion <=> H2O + Sulfur + [Oxidized NADPH---hemoprotein reductase] + Paraoxon in the system. parathion,NADPH---hemoprotein reductase:oxygen oxidoreductase (paraoxon-forming) (EC 1.14.14.1), encoded by WP_003947188.1. Included by getKEGGModelFromOrganism (using HMMs)
- H2O + NAD+ + 4-Hydroxy-3-methoxy-benzaldehyde <=> NADH + H+ + Vanillate in the system. vanillin:NAD oxidoreductase (EC 1.2.1.67), encoded by WP_003948955.1 or WP_003951171.1. Included by getKEGGModelFromOrganism (using HMMs)
- NADH + Oxygen + H+ + Vanillate <=> H2O + NAD+ + Formaldehyde + 3,4-Dihydroxybenzoate in the system. vanillate:oxygen oxidoreductase (demethylating) (EC 1.14.13.82), encoded by WP_015506781.1 or WP_003947724.1. Included by getKEGGModelFromOrganism (using HMMs)
- 3-Hydroxyaminophenol <=> Aminohydroquinone in the system. 3-(hydroxyamino)phenol hydroxymutase (EC 5.4.4.3), encoded by WP_003947693.1. Included by getKEGGModelFromOrganism (using HMMs)
- 3-Hydroxyaminophenol <=> 4-Aminocatechol in the system. 3-(hydroxyamino)phenol hydroxymutase (EC 5.4.4.3), encoded by WP_003947693.1. Included by getKEGGModelFromOrganism (using HMMs)
- 4-Carboxy-2-hydroxy-6-methoxy-6-oxohexa-2,4-dienoate <=> Methanol + 2-Pyrone-4,6-dicarboxylate in the system. R09274, no gene assigned. Included by getKEGGModelFromOrganism (using HMMs). Spontaneous reaction
- H2O + 2-Pyrone-4,6-dicarboxylate <=> (1E)-4-Oxobut-1-ene-1,2,4-tricarboxylate in the system. 2-pyrone-4,6-dicarboxylate lactonohydrolase (EC 3.1.1.57), encoded by WP_003948980.1. Included by getKEGGModelFromOrganism (using HMMs)